pectin degradation II in an organism or community that the file does not name
Subsystem of UTI89 (AuReMe/MeneVal), a genome-scale metabolic model of an organism or community that the file does not name. It holds 3 reactions and 2 genes.

reaction | equation | compartment | EC | gene rule | PMID
RXN-14753 | D-galactopyranuronate ⇌ aldehydo-D-galacturonate | cytosol | - | - | -
GALACTUROISOM-RXN: uronate isomerase | aldehydo-D-galacturonate ⇌ D-tagaturonate | cytosol | - | UTI89_C3530 | -
RXN-2102: putative lipoprotein YbhC precursor | a methyl-esterified homogalacturonan + H2O → a homogalacturonan + methanol + H+ | cytosol | - | UTI89_C0770 | -

Genes: UTI89_C3530, UTI89_C0770